AGORA2 Ralstonia pickettii OR214: Glycolysis/gluconeogenesis
Organism: Ralstonia pickettii OR214
28 reactions and 34 genes.

reaction | equation | compartment | EC | gene rule | PMID
alcohol dehydrogenase (ethanol) | Ethanol + NAD+ ⇌ Acetaldehyde + H+ + NADH | cytosol | 1.1.1.1, 1.1.1.71 | OR214_RS09465 or OR214_RS02460 or OR214_RS19930 or OR214_RS22280 | -
Aldehyde Dehydrogenase (Acetaldehyde, NAD) | Acetaldehyde + H2O + NAD+ → Acetate + 2 H+ + NADH | cytosol | 1.2.1.3, 1.2.1.5 | OR214_RS12910 or OR214_RS24755 or OR214_RS21850 | -
Acetyl Coenzyme A Synthetase | Acetate + ATP + CoA → Acetyl-CoA + AMP + Diphosphate | cytosol | 6.2.1.1 | OR214_RS04960 or OR214_RS16245 or OR214_RS20815 or OR214_RS04085 | -
pyruvate dehydrogenase (dihydrolipoamide) reversible | S-Acetyldihydrolipoamide + CoA ⇌ Acetyl-CoA + dihydrolipoamide | cytosol | 2.3.1.12 | OR214_RS24105 | -
pyruvate dehydrogenase (dihydrolipoamide dehydrogenase) | dihydrolipoamide + NAD+ → H+ + lipoamide + NADH | cytosol | 1.8.1.4 | OR214_RS01060 or OR214_RS24095 | -
aldehyde dehydrogenase D glyceraldehyde NAD | D-Glyceraldehyde + H2O + NAD+ → D-glycerate + 2 H+ + NADH | cytosol | - | OR214_RS12910 or OR214_RS24755 or OR214_RS21850 | -
6-phospho-beta-glucosidase | 6-Phospho-beta-D-glucosyl-(1,4)-D-glucose + H2O → D-Glucose 6-phosphate + D-glucose | cytosol | 3.2.1.86 | - | -
alpha-D-Glucose 6-phosphate ketol-isomerase | D-Glucose 6-phosphate ⇌ beta-D-glucose 6-phosphate | cytosol | 5.3.1.9 | OR214_RS02665 | -
beta-D-Glucose 6-phosphate ketol-isomerase | beta-D-glucose 6-phosphate ⇌ D-Fructose 6-phosphate | cytosol | 5.3.1.9 | OR214_RS02665 | -
Phosphofructokinase | ATP + D-Fructose 6-phosphate → ADP + D-Fructose 1,6-bisphosphate + H+ | cytosol | 2.7.1.11 | - | -
Fructose-Bisphosphate Aldolase | D-Fructose 1,6-bisphosphate ⇌ Dihydroxyacetone phosphate + Glyceraldehyde 3-phosphate | cytosol | 4.1.2.13 | OR214_RS24400 | -
Triose-Phosphate Isomerase | Dihydroxyacetone phosphate ⇌ Glyceraldehyde 3-phosphate | cytosol | 5.3.1.1 | OR214_RS11830 | -
Glyceraldehyde-3-Phosphate Dehydrogenase | Glyceraldehyde 3-phosphate + NAD+ + phosphate ⇌ 3-Phospho-D-glyceroyl phosphate + H+ + NADH | cytosol | 1.2.1.12, 1.2.1.59 | OR214_RS17465 | -
Acylphosphatase | 3-Phospho-D-glyceroyl phosphate + H2O → 3-Phospho-D-glycerate + H+ + phosphate | cytosol | 3.6.1.7 | OR214_RS06460 | -
Phosphoglycerate Kinase | 3-Phospho-D-glycerate + ATP ⇌ 3-Phospho-D-glyceroyl phosphate + ADP | cytosol | 2.7.2.3 | OR214_RS24410 | -
Phosphoglycerate Mutase | D-Glycerate 2-phosphate ⇌ 3-Phospho-D-glycerate | cytosol | 5.4.2.1, 5.4.2.11, 5.4.2.12 | OR214_RS18900 | -
Fructose-Bisphosphatase | D-Fructose 1,6-bisphosphate + H2O → D-Fructose 6-phosphate + phosphate | cytosol | 3.1.3.11 | OR214_RS12065 | -
Glucose-6-Phosphate Isomerase | D-Glucose 6-phosphate ⇌ D-Fructose 6-phosphate | cytosol | 5.3.1.9 | OR214_RS02665 | -
Phosphoglucomutase | D-Glucose 1-phosphate ⇌ D-Glucose 6-phosphate | cytosol | 5.4.2.2, 5.4.2.5, 5.4.2.8 | OR214_RS09085 | -
Hexokinase (D-Glucose:ATP) | ATP + D-glucose → ADP + D-Glucose 6-phosphate + H+ | cytosol | 2.7.1.1, 2.7.1.2 | OR214_RS17025 | -
Enolase | D-Glycerate 2-phosphate ⇌ H2O + Phosphoenolpyruvate | cytosol | 4.2.1.11 | OR214_RS00400 | -
Pyruvate Kinase | ADP + H+ + Phosphoenolpyruvate → ATP + Pyruvate | cytosol | 2.7.1.40 | OR214_RS06895 or OR214_RS24405 or OR214_RS13350 | -
L-Lactate Dehydrogenase | L-lactate + NAD+ ⇌ H+ + NADH + Pyruvate | cytosol | 1.1.1.27 | - | -
phosphoenolpyruvate synthase | ATP + H2O + Pyruvate → AMP + 2 H+ + Phosphoenolpyruvate + phosphate | cytosol | 2.7.9.2 | OR214_RS20160 or OR214_RS16365 or OR214_RS01900 | -
fructose-1-phosphate kinase | ATP + D-Fructose 1-phosphate → ADP + D-Fructose 1,6-bisphosphate + H+ | cytosol | 2.7.1.56 | unknown gene and (OR214_RS18075 or OR214_RS20170) | -
ATPD-glucose 6-phosphotransferase | ATP + beta D-glucose → ADP + beta-D-glucose 6-phosphate + H+ | cytosol | 2.7.1.1 | OR214_RS17025 | -
Phosphoenolpyruvate Carboxykinase (GTP) | GTP + Oxaloacetate → CO2 + GDP + Phosphoenolpyruvate | cytosol | 4.1.1.32 | OR214_RS05595 | -
Phosphofructokinase | ATP + D-Tagatose 6-phosphate → ADP + H+ + D-Tagatose 1,6-biphosphate | cytosol | 2.7.1.11 | (OR214_RS20170 or OR214_RS18075) and unknown gene | -